Peptide metabolism in Coprococcus eutactus ATCC 27759
Subsystem of AGORA 1.03 Coprococcus eutactus ATCC 27759, a genome-scale metabolic model of Coprococcus eutactus ATCC 27759. It holds 18 reactions and 4 genes.

1. Hydrolysis of L-alanyl-L-aspartate (ALAASP1c)
   L-alanyl-L-aspartate + H2O ⇌ L-alanine + L-aspartate(1-)  (cytosol)
   Genes: 411474.6.peg.155 or (411474.6.peg.1962 and 411474.6.peg.2512) or 411474.6.peg.738

2. Hydrolysis of L-alanyl-L-glutamine (ALAGLN1c)
   L-alanyl-L-glutamine + H2O ⇌ L-alanine + L-glutamine  (cytosol)
   Genes: 411474.6.peg.155 or (411474.6.peg.1962 and 411474.6.peg.2512) or 411474.6.peg.738

3. Hydrolysis of L-alanyl-L-glutamate (ALAGLU1c)
   L-alanyl-L-glutamate + H2O ⇌ L-alanine + L-glutamate(1-)  (cytosol)
   Genes: 411474.6.peg.155 or (411474.6.peg.1962 and 411474.6.peg.2512) or 411474.6.peg.738

4. Hydrolysis of L-alanylglycine (ALAGLY1c)
   L-alanylglycine + H2O ⇌ L-alanine + Glycine  (cytosol)
   Genes: 411474.6.peg.155 or (411474.6.peg.1962 and 411474.6.peg.2512) or 411474.6.peg.738

5. Hydrolysis of L-alanyl-L-histidine (ALAHIS1c)
   L-alanyl-L-histidine + H2O ⇌ L-alanine + L-histidine  (cytosol)
   Genes: 411474.6.peg.155 or (411474.6.peg.1962 and 411474.6.peg.2512) or 411474.6.peg.738

6. Hydrolysis of L-alanyl-L-leucine (ALALEU1c)
   L-alanyl-L-leucine + H2O ⇌ L-alanine + L-leucine  (cytosol)
   Genes: 411474.6.peg.155 or (411474.6.peg.1962 and 411474.6.peg.2512) or 411474.6.peg.738

7. Hydrolysis of L-alanyl-L-threonine (ALATHR1c)
   L-alanyl-L-threonine + H2O ⇌ L-alanine + L-threonine  (cytosol)
   Genes: 411474.6.peg.155 or (411474.6.peg.1962 and 411474.6.peg.2512) or 411474.6.peg.738

8. Hydrolysis of L-methionyl-L-alanine (METALA1c)
   H2O + L-methionyl-L-alanine ⇌ L-alanine + L-methionine  (cytosol)
   Genes: 411474.6.peg.155 or (411474.6.peg.1962 and 411474.6.peg.2512) or 411474.6.peg.738

9. Hydrolysis of Glycyl-L-methionine (GLYMET1c)
   Glycyl-L-methionine + H2O ⇌ Glycine + L-methionine  (cytosol)
   Genes: 411474.6.peg.155 or (411474.6.peg.1962 and 411474.6.peg.2512) or 411474.6.peg.738

10. Hydrolysis of Glycyl-L-asparagine (GLYASN1c)
   Glycyl-L-asparagine + H2O ⇌ L-asparagine + Glycine  (cytosol)
   Genes: 411474.6.peg.155 or (411474.6.peg.1962 and 411474.6.peg.2512) or 411474.6.peg.738

11. Hydrolysis of Glycyl-L-aspartate (GLYASP1c)
   Glycyl-L-aspartate + H2O ⇌ L-aspartate(1-) + Glycine  (cytosol)
   Genes: 411474.6.peg.155 or (411474.6.peg.1962 and 411474.6.peg.2512) or 411474.6.peg.738

12. Hydrolysis of Glycyl-L-glutamine (GLYGLN1c)
   Glycyl-L-glutamine + H2O ⇌ L-glutamine + Glycine  (cytosol)
   Genes: 411474.6.peg.155 or (411474.6.peg.1962 and 411474.6.peg.2512) or 411474.6.peg.738

13. Hydrolysis of Glycyl-L-glutamate (GLYGLU1c)
   Glycyl-L-glutamate + H2O ⇌ L-glutamate(1-) + Glycine  (cytosol)
   Genes: 411474.6.peg.155 or (411474.6.peg.1962 and 411474.6.peg.2512) or 411474.6.peg.738

14. Hydrolysis of Glycylleucine (GLYLEUHYDROc), EC 3.4.11.2
   Glycylleucine + H2O ⇌ Glycine + L-leucine  (cytosol)
   Genes: 411474.6.peg.155 or (411474.6.peg.1962 and 411474.6.peg.2512) or 411474.6.peg.738

15. Hydrolysis of Glycylphenylalanine (GLYPHEHYc), EC 3.4.11.2, 3.4.13
   Glycylphenylalanine + H2O ⇌ Glycine + L-phenylalanine  (cytosol)
   Genes: 411474.6.peg.155 or (411474.6.peg.1962 and 411474.6.peg.2512) or 411474.6.peg.738

16. Hydrolysis of Prolylglycine (GLYPROPRO1c), EC 3.4.13.18
   Glycylproline + H2O ⇌ Glycine + L-proline  (cytosol)
   Genes: 411474.6.peg.155 or (411474.6.peg.1962 and 411474.6.peg.2512) or 411474.6.peg.738

17. Hydrolysis of Glycyl-L-tyrosine (GLYTYR1c)
   Glycyl-L-tyrosine + H2O ⇌ Glycine + L-tyrosine  (cytosol)
   Genes: 411474.6.peg.155 or (411474.6.peg.1962 and 411474.6.peg.2512) or 411474.6.peg.738

18. Gly-Cys aminopeptidase (AMPTASEGC)
   Gly-Cys + H2O → L-cysteine + Glycine  (cytosol)
   Genes: 411474.6.peg.155 or (411474.6.peg.1962 and 411474.6.peg.2512) or 411474.6.peg.738